Cofactor and Prosthetic Group Metabolism in an organism or community that the file does not name
Subsystem of GEM_coregenes_L_reuteri_in_MRS (Wannesvb/2025_GEMS_syncom_vagina), a genome-scale metabolic model of an organism or community that the file does not name. It holds 12 reactions and 12 genes.
The model file names no subsystems; reactions are grouped by the subsystem or pathway that their identifiers have in BiGG, VMH, KEGG or MetaCyc, so a group may be only a fragment of its pathway.

- 4-(cytidine 5'-diphospho)-2-C-methyl-D-erythritol + ATP => 2-phospho-4-(cytidine 5'-diphospho)-2-C-methyl-D-erythritol + ADP + H+ in the cytosol. 4-(cytidine 5'-diphospho)-2-C-methyl-D-erythritol kinase, encoded by GCF_022586935_1_ASM2258693v1_protein_faa_WP_003674587_1.
- ATP + Dephospho-CoA => ADP + CoA + H+ in the cytosol. Dephospho-CoA kinase, encoded by GCF_011009765_1_ASM1100976v1_protein_faa_WP_163622042_1.
- ATP + GTP => AMP + Guanosine 3'-diphosphate 5'-triphosphate + H+ in the cytosol. ATP:GTP 3'-diphosphotransferase (EC 2.7.6.5), encoded by GCF_000160715_1_ASM16071v1_protein_faa_WP_003666882_1.
- ATP + H+ + Lipoate => Lipoyl-AMP + Diphosphate in the cytosol. Lipoate-ATP adenylate transferase, encoded by GCF_020784595_1_ASM2078459v1_protein_faa_WP_122480988_1.
- ATP + NAD+ => ADP + NADP+ + H+ in the cytosol. NAD kinase, encoded by GCF_020785225_1_ASM2078522v1_protein_faa_WP_004562434_1.
- D-4'-Phosphopantothenate + CTP + L-Cysteine => N-((R)-4-Phosphopantothenoyl)-L-cysteine + CMP + Diphosphate + H+ in the cytosol. Phosphopantothenate-cysteine ligase, encoded by GCA_028721465_1_ASM2872146v1_protein_faa_MDD7120947_1.
- ATP + Riboflavin C17H20N4O6 => ADP + FMN C17H19N4O9P + H+ in the cytosol. Riboflavin kinase, encoded by GCF_020784945_1_ASM2078494v1_protein_faa_WP_016496932_1.
- ATP + FMN C17H19N4O9P + H+ => FAD + Diphosphate in the cytosol. FMN adenylyltransferase, encoded by GCF_020784945_1_ASM2078494v1_protein_faa_WP_016496932_1.
- Hydrogen peroxide + Reduced thioredoxin => 2 H2O + Oxidized thioredoxin in the cytosol. Hydrogen peroxide reductase (thioredoxin) (EC 1.11.1.15, 1.11.1.16), encoded by GCF_000410995_1_ASM41099v1_protein_faa_WP_003675595_1 or GCF_012843635_1_ASM1284363v1_protein_faa_WP_003664132_1 or GCF_910576155_1_MGBC000225_protein_faa_WP_003666692_1.
- ATP + L-Cysteine + 1-deoxy-D-xylulose 5-phosphate + L-Tyrosine => 4-Hydroxy-benzyl alcohol + 4-Methyl-5-(2-phosphoethyl)-thiazole + L-Alanine + AMP + CO2 + H2O + Diphosphate + H+ in the cytosol. Thiazole phosphate synthesis, encoded by GCF_018917025_1_ASM1891702v1_protein_faa_WP_065532777_1.
- N-Lipoyl gcvh-L protein + NAD+ => N-Lipoyl ADP-ribose gcvh-L protein + Nicotinamide in the cytosol. GcvH-L complex ADP ribosylation, no gene assigned.
- N-Lipoyl ADP-ribose gcvh-L protein + H2O => ADPribose + N-Lipoyl gcvh-L protein + H+ in the cytosol. GcvH-L complex reverse ADP ribosylation, encoded by GCF_003175125_1_ASM317512v1_protein_faa_WP_109883819_1.